A KEGG organism pathway
Organism: Riemerella anatipestifer RA-GD (Prokaryotes > Bacteria > Bacteroidota > Riemerella)
Derived from the reference map by orthology, which does not show that the pathway is active here.

[Interactions and regulation (reference wiring, genes placed by orthology)]
Lipoprotein is linked to the complex of RIA_1742 [lolD] + RIA_0603 [lolC_E_F]/RIA_1717 [lolC_E_F] (relation type not given).
Lipopolysaccharide is linked to the complex of RIA_0487 [lptB] + RIA_0996 [lptG] + RIA_0011 [lptF] (relation type not given).
Phospholipid is linked to the complex of RIA_1613 [mlaF] + RIA_1614 [mlaE] + RIA_1245 [mlaD] (relation type not given).

[Genes]
RIA_1245: hypothetical protein [K02067]
RIA_1614: ABC-type transport system involved in resistance to organic solvents, permease component [K02066]
RIA_1613: ABC-type polar amino acid transport system, ATPase component [K02065]
RIA_0603: ABC transporter, permease [K09808]
RIA_1717: putative lipoprotein releasing system transmembrane protein [K09808]
RIA_1742: ABC-type antimicrobial peptide transport system, ATPase component [K09810; EC 7.6.2.-]
RIA_0011: permease YjgP/YjgQ family protein [K07091]
RIA_0996: permease YjgP/YjgQ family protein [K11720]
RIA_0487: ABC-type (unclassified) transport system, ATPase component [K06861; EC 7.5.2.5]
RIA_0517: hypothetical protein [K19341]
RIA_0516: ABC-type multidrug transport system, ATPase component [K19340]
RIA_0132: cell division protein [K09811]
RIA_1228: Predicted ATPase involved in cell division [K09812]
RIA_0733: ABC-type multidrug transport system, ATPase and permease components [K11085; EC 7.5.2.6]
RIA_1297: ABC-type multidrug transport system, ATPase and permease components [K18889]
RIA_0552: ABC-type multidrug transport system, ATPase and permease components [K18890]

This pathway is ABC transporters - Riemerella anatipestifer RA-GD.
KEGG pathway rar02010
Class: Environmental Information Processing > Membrane transport
